Galactose metabolism in Lactobacillus crispatus
Subsystem of Lactobacillus crispatus strain UMNLC12 (Tjmoutinho/Lactobacillus), a genome-scale metabolic model of Lactobacillus crispatus. It holds 13 reactions and 12 genes.
The model file names no subsystems; reactions are grouped by the subsystem or pathway that their identifiers have in BiGG, VMH, KEGG or MetaCyc, so a group may be only a fragment of its pathway.

1. UTP:D-Tagatose 6-phosphate 1-phosphotransferase, EC 2.7.1.11
   UTP + D-Tagatose 6-phosphate ⇌ UDP + H+ + D-Tagatose 1,6-biphosphate  (cytosol)
   Genes: 47770__SBML_DOTNSBML_DOT__peg_._1249 or 47770__SBML_DOTNSBML_DOT__peg_._1250

2. CTP:D-Tagatose 6-phosphate 1-phosphotransferase, EC 2.7.1.11
   CTP + D-Tagatose 6-phosphate ⇌ H+ + CDP + D-Tagatose 1,6-biphosphate  (cytosol)
   Genes: 47770__SBML_DOTNSBML_DOT__peg_._1249 or 47770__SBML_DOTNSBML_DOT__peg_._1250

3. ATP:D-tagatose-6-phosphate 1-phosphotransferase, EC 2.7.1.11, 2.7.1.144, 2.7.1.56
   ATP + D-Tagatose 6-phosphate ⇌ ADP + H+ + D-Tagatose 1,6-biphosphate  (cytosol)
   Genes: 47770__SBML_DOTNSBML_DOT__peg_._913 or 47770__SBML_DOTNSBML_DOT__peg_._1719 or (47770__SBML_DOTNSBML_DOT__peg_._1249 or 47770__SBML_DOTNSBML_DOT__peg_._1250) or 47770__SBML_DOTNSBML_DOT__peg_._6

4. ITP:D-Tagatose 6-phosphate 1-phosphotransferase, EC 2.7.1.11
   ITP + D-Tagatose 6-phosphate ⇌ H+ + IDP + D-Tagatose 1,6-biphosphate  (cytosol)
   Genes: 47770__SBML_DOTNSBML_DOT__peg_._1249 or 47770__SBML_DOTNSBML_DOT__peg_._1250

5. UDPglucose 4-epimerase, EC 5.1.3.2
   UDP-glucose ⇌ UDP-galactose  (cytosol)
   Genes: 47770__SBML_DOTNSBML_DOT__peg_._1082

6. UDP-D-galactopyranose furanomutase, EC 5.4.99.9
   UDP-galactose ⇌ UDP-D-galacto-1,4-furanose  (cytosol)
   Genes: 47770__SBML_DOTNSBML_DOT__peg_._1807

7. UTP:alpha-D-galactose-1-phosphate uridylyltransferase, EC 2.7.7.10
   UTP + D-Galactose 1-phosphate ⇌ PPi + UDP-galactose  (cytosol)
   Genes: 47770__SBML_DOTNSBML_DOT__peg_._7 or 47770__SBML_DOTNSBML_DOT__peg_._965

8. a-galactosidase (stachyose), EC 3.2.1.22
   H2O + Stachyose → Galactose + Melitose  (cytosol)
   Genes: 47770__SBML_DOTNSBML_DOT__peg_._15

9. melibiose galactohydrolase, EC 3.2.1.22
   H2O + Melibiose ⇌ D-Glucose + Galactose  (cytosol)
   Genes: 47770__SBML_DOTNSBML_DOT__peg_._15

10. ATP:D-galactose 1-phosphotransferase, EC 2.7.1.6
   ATP + Galactose ⇌ ADP + H+ + D-Galactose 1-phosphate  (cytosol)
   Genes: 47770__SBML_DOTNSBML_DOT__peg_._6

11. Raffinose galactohydrolase, EC 3.2.1.22
   H2O + Melitose → Sucrose + Galactose  (cytosol)
   Genes: 47770__SBML_DOTNSBML_DOT__peg_._15

12. sucrose glucohydrolase, EC 3.2.1.10, 3.2.1.20, 3.2.1.48
   H2O + Sucrose → D-Glucose + D-Fructose  (cytosol)
   Genes: 47770__SBML_DOTNSBML_DOT__peg_._986 or 47770__SBML_DOTNSBML_DOT__peg_._310

13. rxn03838, EC 3.2.1.22
   H2O + Manninotriose → Galactose + Melibiose  (cytosol)
   Genes: 47770__SBML_DOTNSBML_DOT__peg_._15

Genes: 47770__SBML_DOTNSBML_DOT__peg_._1249, 47770__SBML_DOTNSBML_DOT__peg_._1250, 47770__SBML_DOTNSBML_DOT__peg_._913, 47770__SBML_DOTNSBML_DOT__peg_._1719, 47770__SBML_DOTNSBML_DOT__peg_._6, 47770__SBML_DOTNSBML_DOT__peg_._1082, 47770__SBML_DOTNSBML_DOT__peg_._986, 47770__SBML_DOTNSBML_DOT__peg_._310, 47770__SBML_DOTNSBML_DOT__peg_._1807, 47770__SBML_DOTNSBML_DOT__peg_._15, 47770__SBML_DOTNSBML_DOT__peg_._7, 47770__SBML_DOTNSBML_DOT__peg_._965